Model Exported from COBRA Toolbox (hongzhonglu/yeast_GEM_multi_omics_analysis): Arginine biosynthesis
Organism: Saccharomyces cerevisiae S288C
9 reactions and 8 genes.

1. N-acteylglutamate synthase (r_0761)
   acetyl-CoA + L-glutamate ⇌ CoA + H+ + N-acetyl-L-glutamate  (cytoplasm)
   Genes: ARG2 [YJL071W] or ARG7 [YMR062C]

2. acetylglutamate kinase (r_0115)
   ATP + N-acetyl-L-glutamate → ADP + N-acetyl-L-gamma-glutamyl phosphate  (cytoplasm)
   Genes: ARG56 [YER069W]

3. N-acetyl-g-glutamyl-phosphate reductase (r_0759)
   H+ + N-acetyl-L-gamma-glutamyl phosphate + NADPH → 2-acetamido-5-oxopentanoate + NADP(+) + phosphate  (cytoplasm)
   Genes: ARG56 [YER069W]

4. acteylornithine transaminase (r_0118)
   2-acetamido-5-oxopentanoate + L-glutamate → 2-oxoglutarate + N(2)-acetyl-L-ornithine  (cytoplasm)
   Genes: ARG8 [YOL140W]

5. ornithine transacetylase (r_0818)
   L-glutamate + N(2)-acetyl-L-ornithine → N-acetyl-L-glutamate + ornithine  (cytoplasm)
   Genes: ARG7 [YMR062C]

6. arginase (r_0206)
   H2O + L-arginine → ornithine + urea  (cytoplasm)
   Genes: CAR1 [YPL111W]

7. ornithine carbamoyltransferase (r_0816)
   carbamoyl phosphate + ornithine → H+ + L-citrulline + phosphate  (cytoplasm)
   Genes: ARG3 [YJL088W]

8. argininosuccinate synthase (r_0208)
   ATP + L-aspartate + L-citrulline ⇌ (N(omega)-L-arginino)succinic acid + AMP + diphosphate + H+  (cytoplasm)
   Genes: ARG1 [YOL058W]
   Note: MetaNetX ID curated (PR #220)

9. argininosuccinate lyase (r_0207)
   (N(omega)-L-arginino)succinic acid ⇌ fumarate + L-arginine  (cytoplasm)
   Genes: ARG4 [YHR018C]
   Note: MetaNetX ID curated (PR #220)

Genes: ARG56, ARG8, CAR1, ARG4, ARG1, ARG2, ARG7, ARG3